ATP driven transport in Clostridioides difficile 630
Subsystem of OptFlux repository model iMLTC806cdf, a genome-scale metabolic model of Clostridioides difficile 630. It holds 1 reaction.

1. D-Tagaturonate transporter
   H2O [cytosol] + ATP [cytosol] + D-Tagaturonate [extracellular] => phosphate [cytosol] + ADP [cytosol] + D-Tagaturonate [cytosol]